HOT1A3_carveme_annotations_nogap_model_SEED_model (wosnat/HOT1A3-model): Propanoate metabolism
Organism: an organism or community that the file does not name
8 reactions and 17 genes.
The model file names no subsystems; reactions are grouped by the subsystem or pathway that their identifiers have in BiGG, VMH, KEGG or MetaCyc, so a group may be only a fragment of its pathway.

- ATP + Propionate ⇌ ADP + Propionyl phosphate in the cytosol_0. ATP propanoate phosphotransferase (EC 2.7.2.1, 2.7.2.15), encoded by ACZ81_RS07130.
- Phosphate + Propionyl-CoA ⇌ CoA + Propionyl phosphate in the cytosol_0. propanoyl CoA phosphate propanoyltransferase (EC 2.3.1.-, 2.3.1.222, 2.3.1.8), encoded by ACZ81_RS07135.
- Methylisocitrate ⇌ Pyruvate + Succinate in the cytosol_0. 2S 3R 3 hydroxybutane 1 2 3 tricarboxylate pyruvate lyase succinate forming (EC 4.1.3.30), encoded by ACZ81_RS15290.
- Glycerone-phosphate → Phosphate + 2-Oxopropanal in the cytosol_0. glycerone phosphate phosphate lyase methylglyoxal forming (EC 4.2.3.3), encoded by ACZ81_RS09425 or ACZ81_RS02065.
- NADPH + H+ + 2-Oxopropanal ⇌ NADP + Acetol in the cytosol_0. aldose reductase (methylglyoxal) (EC 1.1.1.-), encoded by ACZ81_RS07295 or ACZ81_RS03590 or ACZ81_RS13285 or ACZ81_RS10715 or ACZ81_RS05660 or ACZ81_RS16865 or ACZ81_RS06945.
- ATP + CoA + Propionate → ADP + Phosphate + Propionyl-CoA in the cytosol_0. Propanoate:CoA ligase (ADP-forming) (EC 6.2.1.13), encoded by ACZ81_RS16850.
- H2O + Oxaloacetate + Propionyl-CoA → CoA + H+ + 2-Methylcitrate in the cytosol_0. propanoyl CoA oxaloacetate C propanoyltransferase thioester hydrolysing 1 carboxyethyl forming (EC 2.3.3.5, 4.1.3.31), encoded by ACZ81_RS15295.
- Methylisocitrate ⇌ H2O + cis-2-Methylaconitate in the cytosol_0. (2S,3R)-3-Hydroxybutane-1,2,3-tricarboxylate hydro-lyase (EC 4.2.1.99), encoded by ACZ81_RS03455 or ACZ81_RS15300 or ACZ81_RS01640.

Genes: ACZ81_RS07135, ACZ81_RS07130, ACZ81_RS15295, ACZ81_RS15290, ACZ81_RS09425, ACZ81_RS02065, ACZ81_RS16850, ACZ81_RS03455, ACZ81_RS15300, ACZ81_RS01640, ACZ81_RS07295, ACZ81_RS03590, ACZ81_RS13285, ACZ81_RS10715, ACZ81_RS05660, ACZ81_RS16865, ACZ81_RS06945